De Novo Triacylglycerol Biosynthesis TG(18:4(6Z,9Z,12Z,15Z)/20:3(5Z,8Z,11Z)/24:0) (SMP0067341, PW068351)

Organism: Mus musculus
Category: Metabolic

Description
A triglyceride (TG, triacylglycerol, TAG, or triacylglyceride) is an ester derived from glycerol and three fatty acids. Triglycerides are the main constituents of body fat in humans and other animals, as well as vegetable fat. They are also present in the blood to enable the bidirectional transference of adipose fat and blood glucose from the liver, and are a major component of human skin oils (Wikipedia). De novo biosynthesis of triglycerides is also known as the phosphatidic acid pathway, and it is mainly associated with the liver and adipose tissue. All membrane-localized enzymes are coloured dark green in the image. First, dihydroxyacetone phosphate (or glycerone phosphate) from glycolysis is used by the cytosolic enzyme glycerol-3-phosphate dehydrogenase [NAD(+)] to synthesize sn-glycerol 3-phosphate. Second, the mitochondrial outer membrane enzyme glycerol-3-phosphate acyltransferase esterifies an acyl-group to the sn-1 position of sn-glycerol 3-phosphate to form 1-acyl-sn-glycerol 3-phosphate (lysophosphatidic acid or LPA). The next three steps are localized to the endoplasmic reticulum membrane. The enzyme 1-acyl-sn-glycerol-3-phosphate acyltransferase converts LPA into phosphatidic acid (1,2-diacyl-sn-glycerol 3-phosphate) by esterifying an acyl-group to the sn-2 position of the glycerol backbone. Next, magnesium-dependent phosphatidate phosphatase catalyzes the conversion of phosphatidic acid into diacylglycerol. Last, the enzyme diacylglycerol O-acyltransferase synthesizes triacylglycerol from diacylglycerol and a fatty acyl-CoA.

Reactions and transport
1. NADH + Dihydroxyacetone phosphate + Hydrogen Ion => NAD + Glycerol 3-phosphate; catalyst: Glycerol-3-phosphate dehydrogenase [NAD(+)], cytoplasmic (Gpd1)
2. Glycerol 3-phosphate + Stearidonoyl-CoA => Coenzyme A + LPA(18:4(6Z,9Z,12Z,15Z)/0:0); catalyst: Glycerol-3-phosphate acyltransferase 1, mitochondrial (Gpam)
3. Transport: LPA(18:4(6Z,9Z,12Z,15Z)/0:0) [Mitochondrial Outer Membrane] => LPA(18:4(6Z,9Z,12Z,15Z)/0:0) [Endoplasmic Reticulum Membrane]
4. LPA(18:4(6Z,9Z,12Z,15Z)/0:0) + Meadoyl-CoA => Coenzyme A + PA(18:4(6Z,9Z,12Z,15Z)/20:3(5Z,8Z,11Z)); catalyst: 1-acyl-sn-glycerol-3-phosphate acyltransferase beta (Agpat2)
5. Water + PA(18:4(6Z,9Z,12Z,15Z)/20:3(5Z,8Z,11Z)) => DG(18:4(6Z,9Z,12Z,15Z)/20:3(5Z,8Z,11Z)/0:0) + Phosphate; catalyst: Phosphatidate phosphatase LPIN1 (Lpin1)
6. Tetracosanoyl-CoA + DG(18:4(6Z,9Z,12Z,15Z)/20:3(5Z,8Z,11Z)/0:0) => Coenzyme A + TG(18:4(6Z,9Z,12Z,15Z)/20:3(5Z,8Z,11Z)/24:0); catalyst: Diacylglycerol O-acyltransferase 1 (Dgat1)

Linked pathways
Glycolysis via Dihydroxyacetone phosphate

Proteins
Diacylglycerol O-acyltransferase 1 (Dgat1, Q9Z2A7); Glycerol-3-phosphate acyltransferase 1, mitochondrial (Gpam, Q61586); Phosphatidate phosphatase LPIN1 (Lpin1, Q91ZP3); 1-acyl-sn-glycerol-3-phosphate acyltransferase beta (Agpat2, Q8K3K7); Glycerol-3-phosphate dehydrogenase [NAD(+)], cytoplasmic (Gpd1, P13707)

Metabolites
Coenzyme A; DG(18:4(6Z,9Z,12Z,15Z)/20:3(5Z,8Z,11Z)/0:0); Dihydroxyacetone phosphate; Glycerol 3-phosphate; Hydrogen Ion; LPA(18:4(6Z,9Z,12Z,15Z)/0:0); Meadoyl-CoA; NAD; NADH; PA(18:4(6Z,9Z,12Z,15Z)/20:3(5Z,8Z,11Z)); Phosphate; Stearidonoyl-CoA; TG(18:4(6Z,9Z,12Z,15Z)/20:3(5Z,8Z,11Z)/24:0); Tetracosanoyl-CoA; Water